Path2Models BMID000000140617: genome-scale metabolic model of Mycoplasma bovis (strain Hubei-1)
Generated automatically from KEGG and MetaCyc with the SuBliMinaL Toolbox for the Path2Models project (PMID 24180668). The file also holds 578 placeholder transport steps without genes, one for each metabolite, which are not listed.

The model has 454 reactions, 1098 metabolites and 273 genes. Metabolites by compartment: intracellular 533, extracellular 532, biomass 33.
The model assigns no subsystems; reactions are grouped by the KEGG pathway of their KEGG reaction, so a group may be only a fragment of its pathway. Arrows are two-way because the pipeline did not curate directions.

Subsystems (reactions, genes):
- Reactions with no subsystem: 179, 85
- Purine metabolism: 46, 36
- Pyrimidine metabolism: 36, 31
- Glycolysis / Gluconeogenesis: 28, 30
- Aminoacyl-tRNA biosynthesis: 25, 45
- Pyruvate metabolism: 20, 21
- One carbon pool by folate: 17, 6
- Nicotinate and nicotinamide metabolism: 17, 10
- Pentose phosphate pathway: 14, 20
- Citrate cycle (TCA cycle): 14, 8
- Carbon fixation in photosynthetic organisms: 12, 16
- Carbon fixation pathways in prokaryotes: 12, 16
- Methane metabolism: 11, 22
- Glyoxylate and dicarboxylate metabolism: 8, 5
- Pantothenate and CoA biosynthesis: 8, 6
- Pentose and glucuronate interconversions: 7, 10
- Glycerophospholipid metabolism: 7, 11
- Fructose and mannose metabolism: 6, 5
- Amino sugar and nucleotide sugar metabolism: 6, 7
- Ascorbate and aldarate metabolism: 6, 9
- Alanine, aspartate and glutamate metabolism: 6, 2
- Glycine, serine and threonine metabolism: 5, 5
- Valine, leucine and isoleucine degradation: 5, 4
- Cysteine and methionine metabolism: 5, 12
- Selenocompound metabolism: 5, 3
- Starch and sucrose metabolism: 4, 8
- Glycerolipid metabolism: 4, 7
- Propanoate metabolism: 4, 8
- Riboflavin metabolism: 4, 2
- Butanoate metabolism: 4, 4
- Cyanoamino acid metabolism: 3, 4
- Galactose metabolism: 2, 4
- Taurine and hypotaurine metabolism: 2, 8
- Glutathione metabolism: 2, 2
- Chloroalkane and chloroalkene degradation: 2, 1
- Naphthalene degradation: 2, 1
- Thiamine metabolism: 2, 2
- Lipoic acid metabolism: 2, 6
- Tyrosine metabolism: 2, 4
- Retinol metabolism: 2, 1
- Tryptophan metabolism: 2, 1
- Phenylalanine metabolism: 2, 3
- Arginine and proline metabolism: 2, 2
- Folate biosynthesis: 2, 0
- Inositol phosphate metabolism: 1, 2
- Porphyrin and chlorophyll metabolism: 1, 2
- Biosynthesis of ansamycins: 1, 1
- Streptomycin biosynthesis: 1, 1
- Styrene degradation: 1, 1
- Butirosin and neomycin biosynthesis: 1, 1
- Fatty acid degradation: 1, 3
- D-Glutamine and D-glutamate metabolism: 1, 1
- Benzoate degradation: 1, 0
- Dioxin degradation: 1, 0
- Xylene degradation: 1, 0
- Valine, leucine and isoleucine biosynthesis: 1, 0
- Glucosinolate biosynthesis: 1, 0

Biomass reaction BIOMASS_REACTION: glycine + L-tyrosine zwitterion + L-aspartate(1-) + L-lysinium(1+) + L-threonine zwitterion + L-isoleucine zwitterion + L-leucine zwitterion + L-valine zwitterion + L-argininium(1+) + L-asparagine zwitterion + glutamate(1-) + L-glutamine zwitterion + L-proline + L-histidine zwitterion + L-alanine zwitterion + L-serine + L-cysteine zwitterion + L-methionine zwitterion + L-phenylalanine + L-tryptophan zwitterion + AMP + GMP(3-) + CMP + UMP(2-) + dAMP + dGMP(2-) + dCMP(2-) + dTMP + glycogen + ATP => ADP + phosphate + biomass